# Folate transport and metabolism - Francisella tularensis subsp. holarctica FTT_1
KEGG pathway ftc04981
Organism: Francisella tularensis subsp. holarctica FTT_1 (Prokaryotes > Bacteria > other Gammaproteobacteria > Francisella)
Projected from a reference pathway through KEGG orthologs, so not all of it need apply to this organism.
Class: Organismal Systems > Digestive system

[Genes]
* DA46_2095: 5-formyltetrahydrofolate cyclo-ligase [K01934; EC 6.3.3.2]
* dfrA (DA46_493): dihydrofolate reductase [K00287; EC 1.5.1.3]
* DA46_2117: beta-eliminating lyase family protein [K00600; EC 2.1.2.1]
* thyA (DA46_2105): thymidylate synthase [K00560; EC 2.1.1.45]
